AGORA2 Bacillus cereus BAG5O 1: Alanine and aspartate metabolism
Organism: Bacillus cereus BAG5O 1
16 reactions and 36 genes.

1. L-alanine dehydrogenase (ALAD_L), EC 1.4.1.1
   L-alanine + Water + Nicotinamide adenine dinucleotide -> proton + Nicotinamide adenine dinucleotide - reduced + Ammonium + Pyruvate  (cytosol)
   Genes: 1053188.3.3880.peg or 1053188.3.5247.peg

2. ala-L[c]:3-oxopropanoate aminotransferase (L_ALAOPAT), EC 2.6.1.18
   2-methyl-3-oxopropanoate + L-alanine <-> (S)-3-aminoisobutyric acid + Pyruvate  (cytosol)
   Genes: WP_002040014.1 or WP_000648378.1

3. Alanine Racemase (ALAR), EC 5.1.1.1
   L-alanine <-> D-alanine  (cytosol)
   Genes: 1053188.3.1272.peg or 1053188.3.4952.peg

4. D-alanine--D-alanine ligase (EC 6.3.2.4) (ALAALA)
   2 D-alanine + ATP -> ADP + D-Alanyl-D-alanine + proton + hydrogenphosphate  (cytosol)

5. D-Amino acid dehydrogenase (DAAD), EC 1.4.99.1
   D-alanine + Flavin adenine dinucleotide oxidized + Water -> Flavin adenine dinucleotide reduced + Ammonium + Pyruvate  (cytosol)
   Genes: IEC_RS09365

6. D-Aspartate:2-oxoglutarate aminotransferase (DASPAT)
   4-hydroxy-2-oxoglutarate(2-) + D-aspartate <-> erythro-4-hydroxy-L-glutamate(1-) + Oxaloacetate  (cytosol)
   Genes: WP_000648378.1 or WP_002040014.1

7. Aspartate Transaminase (ASPTA), EC 2.6.1.1
   2-Oxoglutarate + L-aspartate <-> L-glutamate + Oxaloacetate  (cytosol)
   Genes: 1053188.3.1194.peg or 1053188.3.1782.peg or 1053188.3.1809.peg or 1053188.3.1876.peg or 1053188.3.1939.peg or 1053188.3.2258.peg or 1053188.3.2946.peg or 1053188.3.4163.peg or 1053188.3.4168.peg or 1053188.3.795.peg

8. D-Aspartate Oxidase (DASPO1)
   D-aspartate + Water + O2 -> Hydrogen peroxide + Ammonium + Oxaloacetate  (cytosol)
   Genes: WP_001215280.1

9. N-Acetyl-L-Aspartate Amidohydrolase (NACASPAH), EC 3.5.1.15
   N-acetyl-L-aspartate(2-) + Water -> Acetate + L-aspartate  (cytosol)
   Genes: IEC_RS07280

10. Argininosuccinate Synthase (ARGSS), EC 6.3.4.5
   L-aspartate + ATP + L-citrulline -> AMP + N(omega)-(L-Arginino)succinate + proton + Diphosphate  (cytosol)
   Genes: 1053188.3.3888_23.peg

11. Argininosuccinate Lyase (ARGSL), EC 4.3.2.1
   N(omega)-(L-Arginino)succinate <-> L-arginine + Fumarate  (cytosol)
   Genes: 1053188.3.2710_26.peg or 1053188.3.3887_26.peg or 1053188.3.4997_25.peg

12. Asparagine Synthase (Glutamine-Hydrolysing) (ASNS1), EC 6.3.5.4
   L-aspartate + ATP + L-glutamine + Water -> AMP + L-asparagine + L-glutamate + proton + Diphosphate  (cytosol)
   Genes: 1053188.3.1467_11.peg or 1053188.3.2856_11.peg or 1053188.3.381_11.peg or 1053188.3.4508_11.peg or 1053188.3.947_11.peg

13. L-Asparagine Amidohydrolase / Cyanoamino Acid Metabolism / Nitrogen Metabolism Ec:3.5.1.1 Ec:3.5.1.38 (r0127)
   L-asparagine + Water -> L-aspartate + Ammonium  (cytosol)
   Genes: 1053188.3.743_15.peg

14. asparagine synthetase (ASNS2), EC 6.3.1.1
   L-aspartate + ATP + Ammonium -> AMP + L-asparagine + proton + Diphosphate  (cytosol)
   Genes: 1053188.3.997.peg

15. L Aspartate ammonia ligase ADP forming, irreversible (ASPNH4Li)
   L-aspartate + ATP + Ammonium -> ADP + L-asparagine + proton + hydrogenphosphate  (cytosol)
   Genes: WP_000084944.1 or WP_000287862.1

16. L-aspartase (ASPT), EC 4.3.1.1
   L-aspartate -> Fumarate + Ammonium  (cytosol)
   Genes: IEC_RS26100 or WP_000562163.1 or IEC_RS04900 or WP_000224192.1

Genes: 1053188.3.3880.peg, 1053188.3.5247.peg, 1053188.3.1272.peg, 1053188.3.4952.peg, 1053188.3.2710_26.peg, 1053188.3.3887_26.peg, 1053188.3.4997_25.peg, 1053188.3.3888_23.peg, 1053188.3.1467_11.peg, 1053188.3.2856_11.peg, 1053188.3.381_11.peg, 1053188.3.4508_11.peg, 1053188.3.947_11.peg, 1053188.3.997.peg, WP_000084944.1, WP_000287862.1, IEC_RS26100, WP_000562163.1, IEC_RS04900, WP_000224192.1, 1053188.3.1194.peg, 1053188.3.1782.peg, 1053188.3.1809.peg, 1053188.3.1876.peg, 1053188.3.1939.peg, 1053188.3.2258.peg, 1053188.3.2946.peg, 1053188.3.4163.peg, 1053188.3.4168.peg, 1053188.3.795.peg, IEC_RS09365, WP_000648378.1, WP_002040014.1, WP_001215280.1, IEC_RS07280, 1053188.3.743_15.peg